873533.3 (emmamglass/ProbioticsAndWomensHealth): Biotin metabolism
Organism: Hoylesella oralis ATCC 33269
3 reactions and 2 genes.
The model file names no subsystems; reactions are grouped by the subsystem or pathway that their identifiers have in BiGG, VMH, KEGG or MetaCyc, so a group may be only a fragment of its pathway.
The model names genes by KEGG entries, such as poc:NCTC13071_01866. These are probably homologs, not this organism's own genes.

reaction | equation | compartment | EC | gene rule | PMID
6-Carboxyhexanoyl-Coa:L-Alanine C-Carboxyhexanoyltransferase (Decarboxylating) | Pimeloyl-CoA + L-Alanine + H+ <=> 8-Amino-7-oxononanoate + CoA + CO2 | cytosol | 2.3.1.47 | poc:NCTC13071_01866 | -
Biotin:CoA ligase (AMP-forming) | BIOT + ATP => Biotinyl-5-AMP + PPi | cytosol | 6.2.1.11, 6.3.4.10, 6.3.4.11 | pmz:HMPREF0659_A5436 | -
Biotinyl-5'-AMP:apo-[carboxylase] ligase (AMP-forming) | Apo-[carboxylase] + Biotinyl-5-AMP <=> Holo-[carboxylase] + AMP + 2 H+ | cytosol | 6.3.4.10, 6.3.4.11, 6.3.4.15 | pmz:HMPREF0659_A5436 | -